One subsystem of Path2Models BMID000000141288, a genome-scale metabolic model of Eubacterium eligens (strain ATCC 27750 / VPI C15-48): 6 reactions and 12 genes.
The model assigns no subsystems; reactions are grouped by the KEGG pathway of their KEGG reaction, so a group may be only a fragment of its pathway. Arrows are two-way because the pipeline did not curate directions.

1. (S)-3-Hydroxybutanoyl-CoA hydro-lyase, EC 4.2.1.-, 4.2.1.116, 4.2.1.17, 4.2.1.55
   H2O + crotonoyl-CoA(4-) ⇌ (S)-3-hydroxybutanoyl-CoA(4-)  (intracellular)

2. (S)-3-Hydroxybutanoyl-CoA:NAD+ oxidoreductase, EC 1.1.1.157, 1.1.1.211, 1.1.1.35
   H(+) + NADH(2-) + acetoacetyl-CoA(4-) ⇌ (S)-3-hydroxybutanoyl-CoA(4-) + NAD(+)  (intracellular)
   Genes: EUBELI_RS07945 [EUBELI_01653]

3. rubredoxin:NAD+ oxidoreductase, EC 1.18.1.1, 1.18.1.3, 1.18.1.4
   H(+) + 2 a reduced rubredoxin + NAD(+) ⇌ NADH(2-) + 2 an oxidized rubredoxin  (intracellular)
   Genes: EUBELI_RS10495 [EUBELI_20024] or MetaCyc_GH1N_2093_MONOMER

4. primary_alcohol:NAD+ oxidoreductase, EC 1.1.1.1, 1.1.1.71
   H(+) + NADH(2-) + aldehyde ⇌ NAD(+) + a primary alcohol  (intracellular)
   Genes: EUBELI_RS07220 [EUBELI_01490] or adhE [EUBELI_02054] or MetaCyc_GH1N_428_MONOMER or MetaCyc_GH1N_1489_MONOMER or MetaCyc_GH1N_2053_MONOMER

5. Aldehyde:NAD+ oxidoreductase, EC 1.2.1.3, 1.2.1.5
   H2O + aldehyde + NAD(+) ⇌ 2 H(+) + NADH(2-) + fatty acid anion  (intracellular)
   Genes: EUBELI_RS02065 [EUBELI_00427] or MetaCyc_GH1N_427_MONOMER

6. Palmitate:CoA ligase (AMP-forming), EC 6.2.1.12, 6.2.1.3
   diphosphate(3-) + AMP + palmitoyl-CoA ⇌ palmitate + CoA + ATP  (intracellular)
   Genes: MetaCyc_GH1N_2397_MONOMER or MetaCyc_GH1N_1907_MONOMER

Subsystem: Fatty acid degradation